One subsystem of 487215.4 (emmamglass/Bacterial_Pathogens_GENRE_Database), a genome-scale metabolic model of Streptococcus pyogenes Alab49: 4 reactions and 4 genes.
The model file names no subsystems; reactions are grouped by the subsystem or pathway that their identifiers have in BiGG, VMH, KEGG or MetaCyc, so a group may be only a fragment of its pathway.
Gene identifiers with a prefix, such as frx:F7310_00590, appear to be sequence matches in KEGG and can belong to other species.

1. thiosulfate:cyanide sulfurtranserase, EC 2.8.1.1
   HCN + H2S2O3 <-> Thiocyanate + Sulfite + H+  (cytosol)
   Genes: frx:F7310_00590

2. alkanesulfonate, reduced-FMN:oxygen oxidoreductase, EC 1.14.14.5
   Alkanesulfonate + FMNH2 + O2 <-> H2O + FMN + Sulfite + RCHO  (cytosol)
   Genes: pam:PANA_1376

3. Hydrogen-sulfide:ferredoxin oxidoreductase, EC 1.8.7.1
   3 H2O + H2S + 6 Oxidizedferredoxin <-> 6 H+ + Sulfite + 6 Reducedferredoxin  (cytosol)

4. 3'-Phospho-5'-Adenylyl Sulfate 3'-Phosphohydrolase, EC 3.1.3.7
   H2O + 3-phosphoadenylylsulfate -> Phosphate + APS  (cytosol)
   Genes: stx:MGAS1882_0570 or roc:HF520_08895

Subsystem: Sulfur metabolism